# De Novo Triacylglycerol Biosynthesis TG(21:0/18:0/i-24:0) (SMP0109555, PW110598)

Organism: Bos taurus
Category: Metabolite Pathway / Metabolic
Propagated by homology from SMP0035432

## Description
A triglyceride (TG, triacylglycerol, TAG, or triacylglyceride) is an ester derived from glycerol and three fatty acids. Triglycerides are the main constituents of body fat in humans and other animals, as well as vegetable fat. They are also present in the blood to enable the bidirectional transference of adipose fat and blood glucose from the liver, and are a major component of human skin oils (Wikipedia). De novo biosynthesis of triglycerides is also known as the phosphatidic acid pathway, and it is mainly associated with the liver and adipose tissue. All membrane-localized enzymes are coloured dark green in the image. First, dihydroxyacetone phosphate (or glycerone phosphate) from glycolysis is used by the cytosolic enzyme glycerol-3-phosphate dehydrogenase [NAD(+)] to synthesize sn-glycerol 3-phosphate. Second, the mitochondrial outer membrane enzyme glycerol-3-phosphate acyltransferase esterifies an acyl-group to the sn-1 position of sn-glycerol 3-phosphate to form 1-acyl-sn-glycerol 3-phosphate (lysophosphatidic acid or LPA). The next three steps are localized to the endoplasmic reticulum membrane. The enzyme 1-acyl-sn-glycerol-3-phosphate acyltransferase converts LPA into phosphatidic acid (1,2-diacyl-sn-glycerol 3-phosphate) by esterifying an acyl-group to the sn-2 position of the glycerol backbone. Next, magnesium-dependent phosphatidate phosphatase catalyzes the conversion of phosphatidic acid into diacylglycerol. Last, the enzyme diacylglycerol O-acyltransferase synthesizes triacylglycerol from diacylglycerol and a fatty acyl-CoA.

## Steps
1. NADH + Dihydroxyacetone phosphate + Hydrogen Ion => NAD + Glycerol 3-phosphate; catalysed by Glycerol-3-phosphate dehydrogenase [NAD(+)], cytoplasmic (GPD1)
2. Heneicosanoyl-CoA + Glycerol 3-phosphate => Coenzyme A + LPA(21:0/0:0); catalysed by Dihydroxyacetone phosphate acyltransferase (GNPAT)
3. Transport: LPA(21:0/0:0) [Mitochondrial Outer Membrane] => LPA(21:0/0:0) [Endoplasmic Reticulum Membrane]
4. Stearoyl-CoA + LPA(21:0/0:0) => Coenzyme A + PA(21:0/18:0); catalysed by 1-acyl-sn-glycerol-3-phosphate acyltransferase alpha (AGPAT1)
5. Water + PA(21:0/18:0) => DG(21:0/18:0/0:0) + Phosphate; catalysed by Lipin 1 (LPIN1)
6. Isotetracosanoyl-CoA + DG(21:0/18:0/0:0) => Coenzyme A + TG(21:0/18:0/i-24:0); catalysed by Diacylglycerol O-acyltransferase 1 (DGAT1)

## Linked pathways
Glycolysis via Dihydroxyacetone phosphate

## Proteins
Glycerol-3-phosphate dehydrogenase [NAD(+)], cytoplasmic (GPD1, Q5EA88); Dihydroxyacetone phosphate acyltransferase (GNPAT, A4IF87); Lipin 1 (LPIN1, E1BPE8); Diacylglycerol O-acyltransferase 1 (DGAT1, Q8MK44); 1-acyl-sn-glycerol-3-phosphate acyltransferase alpha (AGPAT1, Q95JH2)

## Metabolites
Coenzyme A; DG(21:0/18:0/0:0); Dihydroxyacetone phosphate; Glycerol 3-phosphate; Heneicosanoyl-CoA; Hydrogen Ion; Isotetracosanoyl-CoA; LPA(21:0/0:0); NAD; NADH; PA(21:0/18:0); Phosphate; Stearoyl-CoA; TG(21:0/18:0/i-24:0); Water

## References
PMID 8944226, PMID 16305752, PMID 11860120, PMID 19393038, PMID 11827942, PMID 12077321